Lucifera_butyrica_MS2 (morganerobert/Lucifera-Butyrica-GEM): Reactions with no subsystem
Organism: an organism or community that the file does not name
36 reactions and 8 genes.

reaction | equation | compartment | EC | gene rule | PMID
rxn05295_c0: mRNA synthesis | 0.524496 ATP + 0.644609 GTP + 0.400378 CTP + 0.432409 UTP -> mRNA + 2.00189 PPi | cytosol | - | LUCIF_RS06305 | -
bio1_biomass: GramNegativeBiomass | 0.0121667 DNA + 0.544167 Protein + 0.191167 mRNA + 0.00160004 CoA + 0.00160004 ACP + 0.00160004 NAD + 0.00160004 NADP + 0.00160004 K+ + 0.00160004 Mg + 0.00160004 fe3 + 0.00160004 Ca2+ + 0.00160004 Cl- + 0.00160004 Co2+ + 0.00160004 Cu2+ + 0.00160004 FAD + 0.00160004 Fe2+ + 0.00160004 Mn2+ + 0.00160004 Sulfate + 0.00160004 Zn2+ + 0.00160004 Pyridoxal phosphate + 0.00160004 Riboflavin + 0.00160004 S-Adenosyl-L-methionine + 0.00160004 10-Formyltetrahydrofolate + 0.00160004 Tetrahydrofolate + 0.00160004 5-Methyltetrahydrofolate + 0.00160004 GSH + 0.00160004 Heme + 0.00160004 Siroheme + 0.00160004 Spermidine + 0.00160004 Putrescine + 0.00160004 TPP + 0.00160004 Ubiquinone-8 + 0.00160004 2-Demethylmenaquinone 8 + 0.00160004 Menaquinone 8 + 0.00160004 Calomide + 0.0248035 Stearoylcardiolipin (B. subtilis) + 0.0248035 Phosphatidylglycerol dioctadecanoyl + 0.0248035 phosphatidylethanolamine dioctadecanoyl + 0.0320793 Lauroyl-KDO2-lipid IV(A) + 0.0320793 Bactoprenyl diphosphate + 0.0320793 Peptidoglycan polymer (n subunits) + 40 ATP + 40 H2O -> 0.00160004 apo-ACP + 39.9984 Phosphate + 0.00160004 Dimethylbenzimidazole + 0.00160004 Cobinamide + 0.0320793 Peptidoglycan polymer (n-1 subunits) + 40 ADP + 40 H+ + Biomass | cytosol | - | - | -
rxn10199_c0: Peptidoglycan subunit synthesis | Undecaprenyl-diphospho-N-acetylmuramoyl--N-acetylglucosamine-L-ala-D-glu-meso-2-6-diaminopimeloyl-D-ala-D-ala + Peptidoglycan polymer (n-1 subunits) -> Bactoprenyl diphosphate + Peptidoglycan polymer (n subunits) | cytosol | - | - | -
rxn04132_c0: rxn04132 | H2O + 5-Hydroxyisourate -> CO2 + H+ + (R)-Allantoin | cytosol | - | - | -
rxn04133_c0: rxn04133 | H2O + 5-Hydroxyisourate -> CO2 + H+ + Allantoin | cytosol | - | - | -
rxn23589_c0: RXN-13329 | NH3 + Glyoxalate -> H2O + Iminoglycine | cytosol | - | - | -
rxn05457_c0: [Acyl-carrier-protein] acetyltransferase | Myristoyl-CoA + ACP -> Myristoyl-ACP + CoA | cytosol | - | - | -
rxn13850_c0: Myristoyl-[acyl-carrier protein] synthase | NAD + Myristoyl-ACP -> NADH + 2 H+ + Tetradecenoyl-ACP | cytosol | - | - | -
rxn13846_c0: (3R)-3-Hydroxypalmitoyl-[acyl-carrier-protein] hydro-lyase | H2O + Tetradecenoyl-ACP -> HMA | cytosol | - | - | -
rxn12008_c0: rxn12008 | Isopentenyldiphosphate + all-trans-Heptaprenyl diphosphate -> Farnesylfarnesylgeraniol + PPi + H+ | cytosol | 2.5.1.- | - | -
rxn10336_c0: stearoyl-cardiolipin synthase | 2 Phosphatidylglycerol dioctadecanoyl -> Glycerol + Stearoylcardiolipin (B. subtilis) | cytosol | - | - | -
rxn10058_c0: NAD kinase (dGTP) | NAD + dGTP -> NADP + H+ + dGDP | cytosol | 2.7.1.23 | - | -
rxn00798_c0: D-ribose aldose-ketose-isomerase | D-Ribose -> D-Ribulose | cytosol | 5.3.1.20 | - | -
rxn05229_c0: NCAIR synthetase and NCAIR mutase | H2CO3 + AIR + ATP -> 5'-Phosphoribosyl-4-carboxy-5-aminoimidazole + ADP + Phosphate + H+ | cytosol | - | - | -
rxn05030_c0: di-trans,poly-cis-decaprenyl-diphosphate:isopentenyl-diphosphate undecaprenylcistransferase | all trans Decaprenyl diphosphate + Isopentenyldiphosphate -> PPi + H+ + Bactoprenyl diphosphate | cytosol | 2.5.1.31, 2.5.1.- | - | -
rxn05227_c0: Aspartate oxidase | FAD + L-Aspartate -> FADH2 + Iminoaspartate | cytosol | - | - | -
rxn10966_c0: NTRARz | H2O + Nitrite + trdox -> Nitrate + trdrd | cytosol | - | - | -
rxn00197_c0: 2-Oxoglutarate:NADP+ 2-oxidoreductase (CoA-succinylating) | NADP + CoA + 2-Oxoglutarate -> NADPH + CO2 + Succinyl-CoA | cytosol | 1.2.1.52 | - | -
rxn00600_c0: Succinyl-CoA:glycine C-succinyl-transferase(decarboxylating) | Succinyl-CoA + Glycine -> 2-Amino-3-oxoadipate + CoA | cytosol | 2.3.1.37 | - | -
rxn01627_c0: Succinyl-CoA:glycine C-succinyl-transferase(decarboxylating) | H+ + 2-Amino-3-oxoadipate -> CO2 + 5-Aminolevulinate | cytosol | 2.3.1.37 | - | -
rxn04675_c0: menaquinone biosynthesis protein-related | Isochorismate + 2-Oxoglutarate + H+ -> SHCHC + CO2 + Pyruvate | cytosol | 4.1.3.-, 2.5.1.64, 4.1.1.71 | - | -
rxn01151_c0: 3-deoxy-D-manno-octulosonate D-arabinose-lyase (pyruvate-forming) | Pyruvate + D-Arabinose -> KDO | cytosol | 4.1.2.23 | - | -
rxn13147_c0: Hypothetical enzyme | H2O + Pyruvate + H+ + Glyceraldehyde3-phosphate -> Phosphate + CO2 + 1-Deoxy-D-xylulose | cytosol | - | - | -
rxn11213_c0: 3-dehydroquinate dehydratase | 5-Dehydroquinate -> 5-Dehydroshikimate + H2O | cytosol | - | - | -
rxn01741_c0: Shikimate:NADP+ 5-oxidoreductase | NADPH + H+ + 5-Dehydroshikimate -> NADP + Shikimate | cytosol | 1.1.1.25 | LUCIF_RS21065 | -
rxn13838_c0: Hexadecanoyl-[acyl-carrier protein]:malonyl-CoA  C-acyltransferase | NADH + H+ + Hexadecenoyl-ACP -> NAD + Palmitoyl-ACP | cytosol | - | - | -
rxn10054_c0: dCMP deaminase (CMP) | H2O + CMP + H+ -> NH3 + UMP | cytosol | 3.5.4.12 | LUCIF_RS20775 | -
rxn10621_c0: sirohydrochlorin dehydrogenase (NAD) | NAD + Precorrin 2 -> NADH + 2 H+ + sirohydrochlorin 2 | cytosol | - | - | -
rxn05294_c0: DNA synthesis | 0.516638 dATP + 0.516638 dGTP + 0.516638 dCTP + 0.516638 TTP -> DNA + 2.06655 PPi | cytosol | - | LUCIF_RS13440 and LUCIF_RS19145 and LUCIF_RS16005 and LUCIF_RS13660 | -
rxn05296_c0: Protein synthesis (B. subtilis) | 0.388589 L-Glutamate + 27.685 H2O + 35.595 ATP + 0.904338 Glycine + 0.759012 L-Alanine + 0.506271 L-Lysine + 0.356206 L-Aspartate + 0.437557 L-Arginine + 0.388589 L-Glutamine + 0.318295 L-Serine + 0.226677 L-Methionine + 0.0837204 L-Tryptophan + 0.274066 L-Phenylalanine + 0.21404 L-Tyrosine + 0.135058 L-Cysteine + 0.665814 L-Leucine + 0.140587 L-Histidine + 0.326983 L-Proline + 0.356206 L-Asparagine + 0.624744 L-Valine + 0.374372 L-Threonine + 0.428869 L-Isoleucine -> Protein + 35.595 ADP + 35.595 Phosphate + 35.595 H+ | cytosol | - | - | -
rxn04677_c0: alpha,beta-Dihydroxyethyl-TPP:formaldehyde glycolaldehydetransferase | TPP + Glycerone -> 2-(1,2-Dihydroxyethyl)-TPP + Formaldehyde | cytosol | 2.2.1.3 | - | -
rxn04678_c0: D-Sedoheptulose-7-phosphate:thiamin diphosphate glycolaldehydetransferase | ribose-5-phosphate + 2-(1,2-Dihydroxyethyl)-TPP -> Sedoheptulose7-phosphate + TPP | cytosol | 2.2.1.1 | LUCIF_RS12460 | -
rxn00841_c0: dATP:D-glucose 6-phosphotransferase | H+ + D-glucose-6-phosphate + dADP -> D-Glucose + dATP | cytosol | 2.7.1.1 | - | -
rxn00617_c0: sn-Glycerol-3-phosphate:D-glucose 6-phosphotransferase | D-Glucose + Glycerol-3-phosphate -> D-glucose-6-phosphate + Glycerol | cytosol | 2.7.1.142 | - | -
rxn05760_c0: L-Glutamate:ferredoxin oxidoreductase (transaminating) | Reducedferredoxin + 2-Oxoglutarate + L-Glutamine + 2 H+ -> Oxidizedferredoxin + 2 L-Glutamate | cytosol | 1.4.7.1 | - | -
rxn05902_c0: sulphite reductase | 3 H2O + H2S + 3 Oxidizedferredoxin -> 6 H+ + Sulfite + 3 Reducedferredoxin | cytosol | 1.8.7.1 | - | -